Lysine biosynthesis - Formosa sp. Hel3_A1_48
KEGG pathway foh00300
Organism: Formosa sp. Hel3_A1_48 (Prokaryotes > Bacteria > Bacteroidota > Formosa)
Projected from a reference pathway through KEGG orthologs, so not all of it need apply to this organism.
Class: Metabolism > Amino acid metabolism

## Lysine biosynthesis, DAP aminotransferase pathway, aspartate => lysine (module M00527, complete in this genome)
1. L-Aspartate => 4-Phospho-L-aspartate. ATP + L-Aspartate <=> ADP + 4-Phospho-L-aspartate (R00480, EC 2.7.2.4). Catalysed by aspartate kinase: FORMA_08280; bifunctional aspartokinase / homoserine dehydrogenase 1: FORMA_18660.
2. 4-Phospho-L-aspartate => L-Aspartate 4-semialdehyde. L-Aspartate 4-semialdehyde + Orthophosphate + NADP+ <=> 4-Phospho-L-aspartate + NADPH + H+ (R02291, EC 1.2.1.11). Catalysed by aspartate-semialdehyde dehydrogenase: FORMA_11760.
3. L-Aspartate 4-semialdehyde => (2S,4S)-4-Hydroxy-2,3,4,5-tetrahydrodipicolinate. L-Aspartate 4-semialdehyde + Pyruvate <=> (2S,4S)-4-Hydroxy-2,3,4,5-tetrahydrodipicolinate + H2O (R10147, EC 4.3.3.7). Catalysed by 4-hydroxy-tetrahydrodipicolinate synthase: FORMA_03040.
4. (2S,4S)-4-Hydroxy-2,3,4,5-tetrahydrodipicolinate => 2,3,4,5-Tetrahydrodipicolinate. 2,3,4,5-Tetrahydrodipicolinate + NAD+ + H2O <=> (2S,4S)-4-Hydroxy-2,3,4,5-tetrahydrodipicolinate + NADH + H+ (R04198, EC 1.17.1.8). Catalysed by 4-hydroxy-tetrahydrodipicolinate reductase: FORMA_01030. Alternatively: 2,3,4,5-Tetrahydrodipicolinate + NADP+ + H2O <=> (2S,4S)-4-Hydroxy-2,3,4,5-tetrahydrodipicolinate + NADPH + H+ (R04199, EC 1.17.1.8). Catalysed by 4-hydroxy-tetrahydrodipicolinate reductase: FORMA_01030.
5. 2,3,4,5-Tetrahydrodipicolinate <=> LL-2,6-Diaminoheptanedioate. LL-2,6-Diaminoheptanedioate + 2-Oxoglutarate <=> 2,3,4,5-Tetrahydrodipicolinate + L-Glutamate + H2O (R07613, EC 2.6.1.83). Catalysed by LL-diaminopimelate aminotransferase: FORMA_09380.
6. LL-2,6-Diaminoheptanedioate <=> meso-2,6-Diaminoheptanedioate (R02735, EC 5.1.1.7). Catalysed by diaminopimelate epimerase: FORMA_03200.
7. meso-2,6-Diaminoheptanedioate => L-Lysine. meso-2,6-Diaminoheptanedioate <=> L-Lysine + CO2 (R00451, EC 4.1.1.20). Catalysed by diaminopimelate decarboxylase: FORMA_01820.

## Lysine biosynthesis, succinyl-DAP pathway, aspartate => lysine (module M00016, partly present)
1. L-Aspartate => 4-Phospho-L-aspartate. Reaction R00480 (FORMA_08280, FORMA_18660), as in step 1 of module M00527.
2. 4-Phospho-L-aspartate => L-Aspartate 4-semialdehyde. Reaction R02291 (FORMA_11760), as in step 2 of module M00527.
3. L-Aspartate 4-semialdehyde => (2S,4S)-4-Hydroxy-2,3,4,5-tetrahydrodipicolinate. Reaction R10147 (FORMA_03040), as in step 3 of module M00527.
4. (2S,4S)-4-Hydroxy-2,3,4,5-tetrahydrodipicolinate => 2,3,4,5-Tetrahydrodipicolinate. Reaction R04198 (FORMA_01030), as in step 4 of module M00527. Alternatively: Reaction R04199 (FORMA_01030), as in step 4 of module M00527.
5. 2,3,4,5-Tetrahydrodipicolinate => N-Succinyl-2-L-amino-6-oxoheptanedioate. Succinyl-CoA + 2,3,4,5-Tetrahydrodipicolinate + H2O <=> CoA + N-Succinyl-2-L-amino-6-oxoheptanedioate (R04365, EC 2.3.1.117). Catalysed by 2,3,4,5-tetrahydropyridine-2,6-dicarboxylate N-succinyltransferase: FORMA_01640.
6. N-Succinyl-2-L-amino-6-oxoheptanedioate <=> N-Succinyl-LL-2,6-diaminoheptanedioate. N-Succinyl-LL-2,6-diaminoheptanedioate + 2-Oxoglutarate <=> N-Succinyl-2-L-amino-6-oxoheptanedioate + L-Glutamate (R04475, EC 2.6.1.17). Catalysed by acetylornithine/N-succinyldiaminopimelate aminotransferase: FORMA_09790, FORMA_01300.
7. N-Succinyl-LL-2,6-diaminoheptanedioate => LL-2,6-Diaminoheptanedioate. Reaction R02734. No gene is listed for this step.
8. LL-2,6-Diaminoheptanedioate <=> meso-2,6-Diaminoheptanedioate. Reaction R02735 (FORMA_03200), as in step 6 of module M00527.
9. meso-2,6-Diaminoheptanedioate => L-Lysine. Reaction R00451 (FORMA_01820), as in step 7 of module M00527.

## Further reactions
- meso-2,6-Diaminoheptanedioate => UDP-N-acetylmuramoyl-L-alanyl-gamma-D-glutamyl-meso-2,6-diaminopimelate. ATP + UDP-N-acetylmuramoyl-L-alanyl-D-glutamate + meso-2,6-Diaminoheptanedioate <=> ADP + Orthophosphate + UDP-N-acetylmuramoyl-L-alanyl-gamma-D-glutamyl-meso-2,6-diaminopimelate (R02788, EC 6.3.2.13). Catalysed by UDP-N-acetylmuramoyl-L-alanyl-D-glutamate--2,6-diaminopimelate ligase: FORMA_07420.
- UDP-N-acetylmuramoyl-L-alanyl-gamma-D-glutamyl-meso-2,6-diaminopimelate => UDP-N-acetylmuramoyl-L-alanyl-D-glutamyl-6-carboxy-L-lysyl-D-alanyl-D-alanine. ATP + UDP-N-acetylmuramoyl-L-alanyl-gamma-D-glutamyl-meso-2,6-diaminopimelate + D-Alanyl-D-alanine <=> ADP + Orthophosphate + UDP-N-acetylmuramoyl-L-alanyl-D-glutamyl-6-carboxy-L-lysyl-D-alanyl-D-alanine (R04617, EC 6.3.2.10). Catalysed by UDP-N-acetylmuramoyl-tripeptide--D-alanyl-D-alanine ligase: FORMA_05540.
- L-Homoserine <=> L-Aspartate 4-semialdehyde. L-Homoserine + NAD+ <=> L-Aspartate 4-semialdehyde + NADH + H+ (R01773, EC 1.1.1.3). Catalysed by bifunctional aspartokinase / homoserine dehydrogenase 1: FORMA_18660.
- L-Homoserine <=> L-Aspartate 4-semialdehyde. L-Homoserine + NADP+ <=> L-Aspartate 4-semialdehyde + NADPH + H+ (R01775, EC 1.1.1.3). Catalysed by bifunctional aspartokinase / homoserine dehydrogenase 1: FORMA_18660.

## Modules complete in this genome
- Lysine biosynthesis, DAP aminotransferase pathway, aspartate => lysine (M00527)
